Malate aspartate shuttle in Mus musculus
Subsystem of mitoMAP (conservative Mouse-GEM GPR patch) (james-os/Metabolic-pipeline), a genome-scale metabolic model of Mus musculus. It holds 5 reactions and 12 genes.

1. MDH (S)-Malate + NAD+ --> Oxaloacetate + NADH + H+, EC 1.1.1.299, 1.1.1.37
   (S)-Malate + NAD ⇌ H + NADH + Oxaloacetate  (cytosol)
   Genes: Mdh1 or ENSG00000014641

2. ASPTA L-Aspartate + 2-Oxoglutarate --> Oxaloacetate + L-Glutamate, EC 2.6.1.1
   2-Oxoglutarate + L-Aspartate ⇌ L-Glutamate + Oxaloacetate  (cytosol)
   Genes: Got1 or ENSG00000120053

3. ASPGLUmB mitoMap Glutamate/Aspartate Antiporter (AGC1) - glutamate (in) for aspartate (out)
   Proton Motive Force [cytosol] + L-Aspartate [mitochondrion] + L-Glutamate [cytosol] + H [cytosol] → Proton Motive Force [mitochondrion] + L-Aspartate [cytosol] + L-Glutamate [mitochondrion] + H [mitochondrion]
   Genes: Slc25a12 or Slc25a13 or ENSG00000115840 or ENSG00000004864

4. ASPTAm L-Aspartate + 2-Oxoglutarate --> Oxaloacetate + L-Glutamate, EC 2.6.1.1
   2-Oxoglutarate + L-Aspartate ⇌ L-Glutamate + Oxaloacetate  (mitochondrion)
   Genes: Got2 or ENSG00000125166

5. AKGMALtm Malate - Oxoglutarate (OGC) Antiporter
   2-Oxoglutarate [mitochondrion] + (S)-Malate [cytosol] ⇌ 2-Oxoglutarate [cytosol] + (S)-Malate [mitochondrion]
   Genes: Slc25a11 or ENSG00000108528

Genes: Got1, ENSG00000120053, Mdh1, ENSG00000014641, Slc25a11, ENSG00000108528, Slc25a12, Slc25a13, ENSG00000115840, ENSG00000004864, Got2, ENSG00000125166